SiFBA (taritkonuntakiet/dphil-fba-models): glutamate degradation IV
Organism: an organism or community that the file does not name
4 reactions and 10 genes.

1. RXN-6902:NIL, EC 2.6.1.19
   Pyruvate + 4-AMINO-BUTYRATE -> L-ALPHA-ALANINE + SUCC-S-ALD  (mitochondrion)
   Genes: (SOLYC12G006470.1) or (SOLYC08G014610.2) or (SOLYC07G043310.2) or (SOLYC12G006450.1)

2. SUCCINATE-SEMIALDEHYDE-DEHYDROGENASE-RXN:Succinate-semialdehyde dehydrogenase, EC 1.2.1.24
   H2O + NAD + SUCC-S-ALD -> NADH + Succinate + 2 H+  (mitochondrion)
   Genes: SOLYC09G090700.1

3. GABATRANSAM-RXN:4-aminobutyrate aminotransferase, EC 2.6.1.19
   2-KETOGLUTARATE + 4-AMINO-BUTYRATE -> L-Glutamate + SUCC-S-ALD  (mitochondrion)
   Genes: (SOLYC12G006470.1) or (SOLYC08G014610.2) or (SOLYC07G043310.2) or (SOLYC12G006450.1)

4. GLUTDECARBOX-RXN:Glutamate decarboxylase, EC 4.1.1.15
   H+ + L-Glutamate -> CARBON-DIOXIDE + 4-AMINO-BUTYRATE  (cytoplasm)
   Genes: (SOLYC01G005000.2) or (SOLYC04G025530.2) or (SOLYC03G098240.2) or (SOLYC11G011920.1) or (SOLYC05G054050.2)

Genes: SOLYC12G006470.1, SOLYC08G014610.2, SOLYC07G043310.2, SOLYC12G006450.1, SOLYC01G005000.2, SOLYC04G025530.2, SOLYC03G098240.2, SOLYC11G011920.1, SOLYC05G054050.2, SOLYC09G090700.1